One subsystem of 1958780.3 (emmamglass/ProbioticsAndWomensHealth), a genome-scale metabolic model of Clostridium merdae: 11 reactions and 13 genes.
The model file names no subsystems; reactions are grouped by the subsystem or pathway that their identifiers have in BiGG, VMH, KEGG or MetaCyc, so a group may be only a fragment of its pathway.
Identifiers like enm:EBS_0363 are KEGG genes, often of other species, which seem to stand in for this genome's matching genes.

1. 5-amino-6-(5-phosphoribitylamino)uracil phosphatase, EC 3.1.3.-, 3.1.3.104
   5-Amino-6--5-phosphoribitylaminouracil + H2O -> Phosphate + 4--1-D-Ribitylamino-5-aminouracil  (cytosol)
   Genes: enm:EBS_0363 or bcl:ABC3962 or erm:EYR00_04730 or gli:GLN3_03230

2. 5-amino-6-(D-ribitylamino)uracil butanedionetransferase, EC 2.5.1.78
   4--1-D-Ribitylamino-5-aminouracil + 3-4-dihydroxy-2-butanone4-phosphate -> 6-7-Dimethyl-8--1-D-ribityllumazine + 2 H2O + Phosphate + H+  (cytosol)
   Genes: obj:EIO64_04900

3. 6,7-Dimethyl-8-(1-D-ribityl)lumazine:6,7-dimethyl-8-(1-D-ribityl), EC 2.5.1.9
   H+ + 2 6-7-Dimethyl-8--1-D-ribityllumazine -> Riboflavin + 4--1-D-Ribitylamino-5-aminouracil  (cytosol)
   Genes: eel:EUBELI_20113

4. ATP:riboflavin 5'-phosphotransferase, EC 2.7.1.26
   Riboflavin + ATP <-> ADP + FMN  (cytosol)
   Genes: sbr:SY1_23010 or capr:EQM14_15905

5. ATP:FMN adenylyltransferase, EC 2.7.7.2
   ATP + FMN -> FAD + PPi  (cytosol)
   Genes: sbr:SY1_23010 or capr:EQM14_15905

6. CTP:riboflavin 5'-phosphotransferase, EC 2.7.1.161
   CTP + Riboflavin <-> FMN + CDP  (cytosol)
   Genes: tba:TERMP_00567

7. Fmn Hydrolase, EC 3.1.3.-, 3.1.3.102, 3.1.3.2
   H2O + FMN -> Phosphate + H+ + Riboflavin  (cytosol)
   Genes: enm:EBS_0363 or erm:EYR00_04730

8. GTP 7,8-8,9-dihydrolase (diphosphate-forming), EC 3.5.4.25
   3 H2O + GTP -> 2,5-Diamino-6-(5'-phosphoribosylamino)-4-pyrimidineone + PPi + Formate + 3 H+  (cytosol)
   Genes: arn:CGK93_10245 or elim:B2M23_18175 or vvm:VVMO6_02987

9. 2,5-Diamino-6-hydroxy-4-(5-phosphoribosylamino)-pyrimidine 2-aminohydrolase, EC 3.5.4.26
   H2O + H+ + 2,5-Diamino-6-(5'-phosphoribosylamino)-4-pyrimidineone -> 5-Amino-6--5-phosphoribosylaminouracil + NH3  (cytosol)
   Genes: capr:EQM14_11400

10. 5-Amino-6-(5-Phosphoribitylamino)Uracil:Nadp+ 1'-Oxidoreductase, EC 1.1.1.193
   NADP + 5-Amino-6--5-phosphoribitylaminouracil <-> NADPH + H+ + 5-Amino-6--5-phosphoribosylaminouracil  (cytosol)
   Genes: capr:EQM14_11400

11. 3,4-Dihydroxy-2-butanone 4-phosphate synthase, EC 4.1.99.12
   D-Ribulose5-phosphate -> Formate + H+ + 3-4-dihydroxy-2-butanone4-phosphate  (cytosol)
   Genes: elim:B2M23_18175

Subsystem: Riboflavin metabolism